One subsystem of AGORA2 Helicobacter pylori Hp H 28, a genome-scale metabolic model of Helicobacter pylori Hp H 28, version 2.01: 6 reactions and 8 genes.
Reactions are grouped by the subsystem they have in other AGORA2 strains.

1. Acetate Coenzyme A Ligase (ADP-Forming), EC 6.2.1.13
   ATP + CoA + Propionate -> ADP + phosphate + Propanoyl-CoA  (cytoplasm)
   Genes: (AYS28_RS05125 or WP_001175420.1) and unknown gene

2. S 2 Methyl 3 oxopropanoyl CoA pyruvate carboxyltransferase
   (S)-methylmalonyl-CoA(5-) + Pyruvate <-> Oxaloacetate + Propanoyl-CoA  (cytoplasm)
   Genes: AYS28_RS05320 or WP_001124572.1

3. Malonyl CoA pyruvate carboxytransferase
   Malonyl-CoA + Pyruvate <-> Acetyl-CoA + Oxaloacetate  (cytoplasm)
   Genes: AYS28_RS05320 or WP_001124572.1

4. ATP:branched-chain-fatty-acid 1-phosphotransferase
   ATP + H+ + Isobutyrate, 2-Methylpropanoate <-> 2-Methylpropanoyl phosphate + ADP  (cytoplasm)
   Genes: WP_000909619.1

5. (S)-Methylmalonyl-CoA hydrolase
   H2O + (S)-methylmalonyl-CoA(5-) <-> Methylmalonate + CoA + H+  (cytoplasm)
   Genes: AYS28_RS05825

6. 3-Oxopropanoate:NADP+ oxidoreductase (decarboxylating, CoA-acetylating)
   CoA + 3-oxopropanoate + NADP+ <-> H+ + Malonyl-CoA + NADPH  (cytoplasm)
   Genes: AYS28_RS01085 or WP_000860801.1

Subsystem: Propanoate metabolism